Reactions with no subsystem in an organism or community that the file does not name (part 86 of 95)
Subsystem of cochliobolus_maize_leaf_community (niazchebuet/mazie_CH), a genome-scale metabolic model of an organism or community that the file does not name. It holds 2349 reactions and 3344 genes.

2003. Dihydrolipoamide NAD+ oxidoreductase
   NADH + H+ + Lipoamide → NAD + Dihydrolipoamide  (q)
   Genes: AC191387.3_FG or GRMZM2G462140 or IDP52 or GRMZM2G462140 or GRMZM2G080044 or GRMZM2G462140 or GRMZM2G335657 or GRMZM2G462140 or GRMZM2G145595 or GRMZM2G462140 or GRMZM2G152958 or GRMZM2G462140 or GRMZM2G073774 or GRMZM2G462140 or GRMZM2G069260 or GRMZM2G462140 or GRMZM2G108637 or GRMZM2G462140 or GRMZM2G162222 or GRMZM2G462140 or GRMZM2G148605 or GRMZM2G462140 or GRMZM2G106588 or GRMZM2G462140 or GRMZM2G136522 or GRMZM2G462140 or GRMZM2G159570 or GRMZM2G462140 or GRMZM2G320307 or GRMZM2G462140 or gpm745b or GRMZM2G462140 or GRMZM2G134708 or GRMZM2G462140 or GRMZM2G013967 or GRMZM2G462140 or GRMZM2G166145 or GRMZM2G462140 or GRMZM2G084881 or IDP52 or GRMZM2G080044 or IDP52 or GRMZM2G335657 or IDP52 or GRMZM2G145595 or IDP52 or GRMZM2G152958 or IDP52 or GRMZM2G073774 or IDP52 or GRMZM2G069260 or IDP52 or GRMZM2G108637 or IDP52 or GRMZM2G162222 or IDP52 or GRMZM2G148605 or IDP52 or GRMZM2G106588 or IDP52 or GRMZM2G136522 or IDP52 or GRMZM2G159570 or IDP52 or GRMZM2G320307 or IDP52 or gpm745b or IDP52 or GRMZM2G134708 or IDP52 or GRMZM2G013967 or IDP52 or GRMZM2G166145 or IDP52 or GRMZM2G084881 or GRMZM2G080044 or GRMZM2G335657 or GRMZM2G080044 or GRMZM2G145595 or GRMZM2G080044 or GRMZM2G152958 or GRMZM2G080044 or GRMZM2G073774 or GRMZM2G080044 or GRMZM2G069260 or GRMZM2G080044 or GRMZM2G108637 or GRMZM2G080044 or GRMZM2G162222 or GRMZM2G080044 or GRMZM2G148605 or GRMZM2G080044 or GRMZM2G106588 or GRMZM2G080044 or GRMZM2G136522 or GRMZM2G080044 or GRMZM2G159570 or GRMZM2G080044 or GRMZM2G320307 or GRMZM2G080044 or gpm745b or GRMZM2G080044 or GRMZM2G134708 or GRMZM2G080044 or GRMZM2G013967 or GRMZM2G080044 or GRMZM2G166145 or GRMZM2G080044 or GRMZM2G084881 or GRMZM2G335657 or GRMZM2G145595 or GRMZM2G335657 or GRMZM2G152958 or GRMZM2G335657 or GRMZM2G073774 or GRMZM2G335657 or GRMZM2G069260 or GRMZM2G335657 or GRMZM2G108637 or GRMZM2G335657 or GRMZM2G162222 or GRMZM2G335657 or GRMZM2G148605 or GRMZM2G335657 or GRMZM2G106588 or GRMZM2G335657 or GRMZM2G136522 or GRMZM2G335657 or GRMZM2G159570 or GRMZM2G335657 or GRMZM2G320307 or GRMZM2G335657 or gpm745b or GRMZM2G335657 or GRMZM2G134708 or GRMZM2G335657 or GRMZM2G013967 or GRMZM2G335657 or GRMZM2G166145 or GRMZM2G335657 or GRMZM2G084881 or GRMZM2G145595 or GRMZM2G152958 or GRMZM2G145595 or GRMZM2G073774 or GRMZM2G145595 or GRMZM2G069260 or GRMZM2G145595 or GRMZM2G108637 or GRMZM2G145595 or GRMZM2G162222 or GRMZM2G145595 or GRMZM2G148605 or GRMZM2G145595 or GRMZM2G106588 or GRMZM2G145595 or GRMZM2G136522 or GRMZM2G145595 or GRMZM2G159570 or GRMZM2G145595 or GRMZM2G320307 or GRMZM2G145595 or gpm745b or GRMZM2G145595 or GRMZM2G134708 or GRMZM2G145595 or GRMZM2G013967 or GRMZM2G145595 or GRMZM2G166145 or GRMZM2G145595 or GRMZM2G084881 or GRMZM2G152958 or GRMZM2G073774 or GRMZM2G152958 or GRMZM2G069260 or GRMZM2G152958 or GRMZM2G108637 or GRMZM2G152958 or GRMZM2G162222 or GRMZM2G152958 or GRMZM2G148605 or GRMZM2G152958 or GRMZM2G106588 or GRMZM2G152958 or GRMZM2G136522 or GRMZM2G152958 or GRMZM2G159570 or GRMZM2G152958 or GRMZM2G320307 or GRMZM2G152958 or gpm745b or GRMZM2G152958 or GRMZM2G134708 or GRMZM2G152958 or GRMZM2G013967 or GRMZM2G152958 or GRMZM2G166145 or GRMZM2G152958 or GRMZM2G084881 or GRMZM2G073774 or GRMZM2G069260 or GRMZM2G073774 or GRMZM2G108637 or GRMZM2G073774 or GRMZM2G162222 or GRMZM2G073774 or GRMZM2G148605 or GRMZM2G073774 or GRMZM2G106588 or GRMZM2G073774 or GRMZM2G136522 or GRMZM2G073774 or GRMZM2G159570 or GRMZM2G073774 or GRMZM2G320307 or GRMZM2G073774 or gpm745b or GRMZM2G073774 or GRMZM2G134708 or GRMZM2G073774 or GRMZM2G013967 or GRMZM2G073774 or GRMZM2G166145 or GRMZM2G073774 or GRMZM2G084881 or GRMZM2G069260 or GRMZM2G108637 or GRMZM2G069260 or GRMZM2G162222 or GRMZM2G069260 or GRMZM2G148605 or GRMZM2G069260 or GRMZM2G106588 or GRMZM2G069260 or GRMZM2G136522 or GRMZM2G069260 or GRMZM2G159570 or GRMZM2G069260 or GRMZM2G320307 or GRMZM2G069260 or gpm745b or GRMZM2G069260 or GRMZM2G134708 or GRMZM2G069260 or GRMZM2G013967 or GRMZM2G069260 or GRMZM2G166145 or GRMZM2G069260 or GRMZM2G084881 or GRMZM2G108637 or GRMZM2G162222 or GRMZM2G108637 or GRMZM2G148605 or GRMZM2G108637 or GRMZM2G106588 or GRMZM2G108637 or GRMZM2G136522 or GRMZM2G108637 or GRMZM2G159570 or GRMZM2G108637 or GRMZM2G320307 or GRMZM2G108637 or gpm745b or GRMZM2G108637 or GRMZM2G134708 or GRMZM2G108637 or GRMZM2G013967 or GRMZM2G108637 or GRMZM2G166145 or GRMZM2G108637 or GRMZM2G084881 or GRMZM2G162222 or GRMZM2G148605 or GRMZM2G162222 or GRMZM2G106588 or GRMZM2G162222 or GRMZM2G136522 or GRMZM2G162222 or GRMZM2G159570 or GRMZM2G162222 or GRMZM2G320307 or GRMZM2G162222 or gpm745b or GRMZM2G162222 or GRMZM2G134708 or GRMZM2G162222 or GRMZM2G013967 or GRMZM2G162222 or GRMZM2G166145 or GRMZM2G162222 or GRMZM2G084881 or GRMZM2G148605 or GRMZM2G106588 or GRMZM2G148605 or GRMZM2G136522 or GRMZM2G148605 or GRMZM2G159570 or GRMZM2G148605 or GRMZM2G320307 or GRMZM2G148605 or gpm745b or GRMZM2G148605 or GRMZM2G134708 or GRMZM2G148605 or GRMZM2G013967 or GRMZM2G148605 or GRMZM2G166145 or GRMZM2G148605 or GRMZM2G084881 or GRMZM2G106588 or GRMZM2G136522 or GRMZM2G106588 or GRMZM2G159570 or GRMZM2G106588 or GRMZM2G320307 or GRMZM2G106588 or gpm745b or GRMZM2G106588 or GRMZM2G134708 or GRMZM2G106588 or GRMZM2G013967 or GRMZM2G106588 or GRMZM2G166145 or GRMZM2G106588 or GRMZM2G084881 or GRMZM2G136522 or GRMZM2G159570 or GRMZM2G136522 or GRMZM2G320307 or GRMZM2G136522 or gpm745b or GRMZM2G136522 or GRMZM2G134708 or GRMZM2G136522 or GRMZM2G013967 or GRMZM2G136522 or GRMZM2G166145 or GRMZM2G136522 or GRMZM2G084881 or GRMZM2G159570 or GRMZM2G320307 or GRMZM2G159570 or gpm745b or GRMZM2G159570 or GRMZM2G134708 or GRMZM2G159570 or GRMZM2G013967 or GRMZM2G159570 or GRMZM2G166145 or GRMZM2G159570 or GRMZM2G084881 or GRMZM2G320307 or gpm745b or GRMZM2G320307 or GRMZM2G134708 or GRMZM2G320307 or GRMZM2G013967 or GRMZM2G320307 or GRMZM2G166145 or GRMZM2G320307 or GRMZM2G084881 or gpm745b or GRMZM2G134708 or gpm745b or GRMZM2G013967 or gpm745b or GRMZM2G166145 or gpm745b or GRMZM2G084881 or GRMZM2G134708 or GRMZM2G013967 or GRMZM2G134708 or GRMZM2G166145 or GRMZM2G134708 or GRMZM2G084881 or GRMZM2G013967 or GRMZM2G166145 or GRMZM2G013967 or GRMZM2G084881 or GRMZM2G166145 or GRMZM2G084881

2004. 3-methyl-2-oxobutanoate [dihydrolipoyllysine-residue (2-methylpropanoyl)transferase] lipoyllysine 2-oxidoreductase (decarboxylating, acceptor-2-methylpropanoylating)
   Enzyme N6-(Lipoyl)Lysine + 2-Keto-Isovalerate → [Dihydrolipoyllysine-Residue (2-Methylpropanoyl)Transferase] S-(2-Methylpropanoyl)Dihydrolipoyllysine + CO2  (compartment p)
   Genes: GRMZM2G088689 or GRMZM2G037614

2005. 3-methyl-2-oxobutanoate [dihydrolipoyllysine-residue (2-methylpropanoyl)transferase] lipoyllysine 2-oxidoreductase (decarboxylating, acceptor-2-methylpropanoylating)
   Enzyme N6-(Lipoyl)Lysine + 2-Keto-Isovalerate → [Dihydrolipoyllysine-Residue (2-Methylpropanoyl)Transferase] S-(2-Methylpropanoyl)Dihydrolipoyllysine + CO2  (compartment x)
   Genes: GRMZM2G088689 or GRMZM2G037614

2006. 3-methyl-2-oxobutanoate [dihydrolipoyllysine-residue (2-methylpropanoyl)transferase] lipoyllysine 2-oxidoreductase (decarboxylating, acceptor-2-methylpropanoylating)
   Enzyme N6-(Lipoyl)Lysine + 2-Keto-Isovalerate → [Dihydrolipoyllysine-Residue (2-Methylpropanoyl)Transferase] S-(2-Methylpropanoyl)Dihydrolipoyllysine + CO2  (q)
   Genes: GRMZM2G088689 or GRMZM2G037614

2007. 4-methyl-2-oxopentanoate [dihydrolipoyllysine-residue (2-methylpropanoyl)transferase] lipoyllysine 2-oxidoreductase (decarboxylating, acceptor-2-methylpropanoylating)
   2K-4Ch3-Pentanoate + Enzyme N6-(Lipoyl)Lysine → [Dihydrolipoyllysine-Residue (2-Methylpropanoyl)Transferase] S-(3-Methylbutanoyl)Dihydrolipoyllysine + CO2  (compartment p)
   Genes: GRMZM2G088689 or GRMZM2G037614

2008. 4-methyl-2-oxopentanoate [dihydrolipoyllysine-residue (2-methylpropanoyl)transferase] lipoyllysine 2-oxidoreductase (decarboxylating, acceptor-2-methylpropanoylating)
   2K-4Ch3-Pentanoate + Enzyme N6-(Lipoyl)Lysine → [Dihydrolipoyllysine-Residue (2-Methylpropanoyl)Transferase] S-(3-Methylbutanoyl)Dihydrolipoyllysine + CO2  (compartment x)
   Genes: GRMZM2G088689 or GRMZM2G037614

2009. 4-methyl-2-oxopentanoate [dihydrolipoyllysine-residue (2-methylpropanoyl)transferase] lipoyllysine 2-oxidoreductase (decarboxylating, acceptor-2-methylpropanoylating)
   2K-4Ch3-Pentanoate + Enzyme N6-(Lipoyl)Lysine → [Dihydrolipoyllysine-Residue (2-Methylpropanoyl)Transferase] S-(3-Methylbutanoyl)Dihydrolipoyllysine + CO2  (q)
   Genes: GRMZM2G088689 or GRMZM2G037614

2010. 4-Aminobenzoate carboxy-lyase
   4-Aminobenzoate ⇌ Aniline + CO2  (compartment p)

2011. 4-Aminobenzoate carboxy-lyase
   4-Aminobenzoate ⇌ Aniline + CO2  (q)

2012. (S)-dihydroorotate NADP+ oxidoreductase
   (S)-Dihydroorotate + NADP → Orotate + H+ + NADPH  (compartment p)

2013. UDPglucose sterol 3-O-beta-D-glucosyltransferase
   Sterol + UDP-Glucose ⇌ O-Glucosylsterols + UDP  (cytosol)
   Genes: GRMZM2G007721

2014. UDPglucose sterol 3-O-beta-D-glucosyltransferase
   Sterol + UDP-Glucose ⇌ O-Glucosylsterols + UDP  (endoplasmic reticulum)
   Genes: GRMZM2G007721

2015. UDPglucose sterol 3-O-beta-D-glucosyltransferase
   Sterol + UDP-Glucose ⇌ O-Glucosylsterols + UDP  (compartment s)
   Genes: GRMZM2G007721

2016. NADH ubiquinone oxidoreductase
   Ubiquinol + NAD ⇌ Ubiquinone + H+ + NADH  (mitochondrion)
   Genes: (GRMZM2G051613 and GRMZM2G006085 and GRMZM2G008464 and GRMZM2G097040 and GRMZM2G145854 and GRMZM2G014382 and GRMZM2G115621 and GRMZM2G396397) or GRMZM2G030510 or GRMZM2G172997 or GRMZM2G059556 or GRMZM2G141605 or (GRMZM2G097040 and GRMZM2G006085 and GRMZM2G105207 and GRMZM5G886688 and GRMZM2G008464 and GRMZM2G115621 and GRMZM2G110277 and ndhB and ndhB and ndhB and nad5 and GRMZM5G878308 and GRMZM2G042034 and GRMZM2G383052 and petD and GRMZM2G069061 and GRMZM2G335564 and GRMZM2G450705 and ndhK and ndhF and ndhD and ndhE and ndhG and ndhI and ndhA and ndhH and nad4L and nad9 and nad7 and nad3 and ndhF and GRMZM5G889138 and GRMZM2G051613 and GRMZM2G004172 and GRMZM2G396397 and GRMZM2G024484 and AC195340.3_FGP002 and GRMZM2G145854 and GRMZM2G125668 and GRMZM2G404025 and GRMZM2G475482 and GRMZM2G014382 and GRMZM2G137312 and GRMZM2G070716 and ndhK and GRMZM2G072806) or orf149 or GRMZM5G854065 or GRMZM2G379540 or GRMZM5G870446 or GRMZM2G154667 or GRMZM2G141667 or AC206788.3_FGP015 or GRMZM2G359260 or GRMZM2G075144 or rps12 or nad4 or GRMZM5G887911 or nad6 or GRMZM2G086117 or GRMZM2G114325 or GRMZM2G442129 or GRMZM2G140885 or GRMZM5G896790 or GRMZM2G354804 or GRMZM2G394007 or GRMZM2G004111 or GRMZM2G139296 or GRMZM2G149105 or GRMZM2G443091 or GRMZM2G364366 or GRMZM2G137139 or GRMZM2G313672 or GRMZM2G324083 or GRMZM2G037177 or GRMZM2G070573 or GRMZM2G163468 or GRMZM2G304947 or GRMZM2G173277 or GRMZM2G330213 or GRMZM2G123966 or GRMZM2G358205 or GRMZM2G143651 or GRMZM2G117811 or GRMZM2G112956 or GRMZM2G046924 or GRMZM2G084779 or GRMZM2G444541 or GRMZM5G801031 or GRMZM2G072264 or GRMZM2G087212 or GRMZM2G176216 or GRMZM2G087312 or GRMZM2G172442 or GRMZM2G040209 or GRMZM2G137648 or GRMZM2G018941 or GRMZM2G456603 or GRMZM2G041028 or GRMZM2G481222 or GRMZM2G394607 or GRMZM2G070685 or GRMZM2G175383 or GRMZM2G475437 or GRMZM2G003230 or GRMZM2G132748 or GRMZM2G149414 or GRMZM2G058783 or GRMZM2G126038 or (GRMZM2G097040 and GRMZM2G006085 and GRMZM2G105207 and GRMZM5G886688 and GRMZM2G008464 and GRMZM2G115621 and GRMZM2G110277 and ndhB and ndhH and ndhA and ndhI and ndhG and ndhE and ndhD and ndhF and ndhB and ndhK and ndhB and nad3 and nad7 and nad5 and nad9 and nad4L and ndhF and GRMZM2G004172 and GRMZM2G051613 and GRMZM5G889138 and GRMZM5G878308 and GRMZM2G042034 and GRMZM2G024484 and GRMZM2G396397 and GRMZM2G383052 and petD and GRMZM2G145854 and AC195340.3_FGP002 and GRMZM2G125668 and GRMZM2G069061 and GRMZM2G404025 and GRMZM2G335564 and GRMZM2G475482 and GRMZM2G072806 and GRMZM2G450705 and ndhK and GRMZM2G070716 and GRMZM2G137312 and GRMZM2G014382)

2017. NADH ubiquinone oxidoreductase
   Ubiquinol + NAD ⇌ Ubiquinone + H+ + NADH  (nucleus)
   Genes: (GRMZM2G051613 and GRMZM2G006085 and GRMZM2G008464 and GRMZM2G097040 and GRMZM2G145854 and GRMZM2G014382 and GRMZM2G115621 and GRMZM2G396397) or GRMZM2G030510 or GRMZM2G172997 or GRMZM2G059556 or GRMZM2G141605 or (GRMZM2G097040 and GRMZM2G006085 and GRMZM2G105207 and GRMZM5G886688 and GRMZM2G008464 and GRMZM2G115621 and GRMZM2G110277 and ndhB and ndhB and ndhB and nad5 and GRMZM5G878308 and GRMZM2G042034 and GRMZM2G383052 and petD and GRMZM2G069061 and GRMZM2G335564 and GRMZM2G450705 and ndhK and ndhF and ndhD and ndhE and ndhG and ndhI and ndhA and ndhH and nad4L and nad9 and nad7 and nad3 and ndhF and GRMZM5G889138 and GRMZM2G051613 and GRMZM2G004172 and GRMZM2G396397 and GRMZM2G024484 and AC195340.3_FGP002 and GRMZM2G145854 and GRMZM2G125668 and GRMZM2G404025 and GRMZM2G475482 and GRMZM2G014382 and GRMZM2G137312 and GRMZM2G070716 and ndhK and GRMZM2G072806) or orf149 or GRMZM5G854065 or GRMZM2G379540 or GRMZM5G870446 or GRMZM2G154667 or GRMZM2G141667 or AC206788.3_FGP015 or GRMZM2G359260 or GRMZM2G075144 or rps12 or nad4 or GRMZM5G887911 or nad6 or GRMZM2G086117 or GRMZM2G114325 or GRMZM2G442129 or GRMZM2G140885 or GRMZM5G896790 or GRMZM2G354804 or GRMZM2G394007 or GRMZM2G004111 or GRMZM2G139296 or GRMZM2G149105 or GRMZM2G443091 or GRMZM2G364366 or GRMZM2G137139 or GRMZM2G313672 or GRMZM2G324083 or GRMZM2G037177 or GRMZM2G070573 or GRMZM2G163468 or GRMZM2G304947 or GRMZM2G173277 or GRMZM2G330213 or GRMZM2G123966 or GRMZM2G358205 or GRMZM2G143651 or GRMZM2G117811 or GRMZM2G112956 or GRMZM2G046924 or GRMZM2G084779 or GRMZM2G444541 or GRMZM5G801031 or GRMZM2G072264 or GRMZM2G087212 or GRMZM2G176216 or GRMZM2G087312 or GRMZM2G172442 or GRMZM2G040209 or GRMZM2G137648 or GRMZM2G018941 or GRMZM2G456603 or GRMZM2G041028 or GRMZM2G481222 or GRMZM2G394607 or GRMZM2G070685 or GRMZM2G175383 or GRMZM2G475437 or GRMZM2G003230 or GRMZM2G132748 or GRMZM2G149414 or GRMZM2G058783 or GRMZM2G126038 or (GRMZM2G097040 and GRMZM2G006085 and GRMZM2G105207 and GRMZM5G886688 and GRMZM2G008464 and GRMZM2G115621 and GRMZM2G110277 and ndhB and ndhH and ndhA and ndhI and ndhG and ndhE and ndhD and ndhF and ndhB and ndhK and ndhB and nad3 and nad7 and nad5 and nad9 and nad4L and ndhF and GRMZM2G004172 and GRMZM2G051613 and GRMZM5G889138 and GRMZM5G878308 and GRMZM2G042034 and GRMZM2G024484 and GRMZM2G396397 and GRMZM2G383052 and petD and GRMZM2G145854 and AC195340.3_FGP002 and GRMZM2G125668 and GRMZM2G069061 and GRMZM2G404025 and GRMZM2G335564 and GRMZM2G475482 and GRMZM2G072806 and GRMZM2G450705 and ndhK and GRMZM2G070716 and GRMZM2G137312 and GRMZM2G014382)

2018. Polynucleotide 3'-phosphohydrolase
   3'-Phosphopolynucleotide + H2O ⇌ Polynucleotide + Orthophosphate  (cytosol)
   Genes: GRMZM2G111510

2019. 5'-Phosphopolynucleotide 5'-phosphohydrolase
   5'-Phosphopolynucleotide + H2O ⇌ Orthophosphate + Polynucleotide  (cytosol)
   Genes: GRMZM2G030463

2020. Polynucleotide 3'-phosphohydrolase
   3'-Phosphopolynucleotide + H2O ⇌ Polynucleotide + Orthophosphate  (d)
   Genes: GRMZM2G111510

2021. 5'-Phosphopolynucleotide 5'-phosphohydrolase
   5'-Phosphopolynucleotide + H2O ⇌ Orthophosphate + Polynucleotide  (d)
   Genes: GRMZM2G030463

2022. NTP phosphohydrolase
   Nucleoside Triphosphate + H2O ⇌ NDP + Orthophosphate  (mitochondrion)
   Genes: (GRMZM2G090904 and oy1 and orc1 and GRMZM2G171604 and GRMZM2G038126 and GRMZM5G861603 and GRMZM5G891295 and ndhK) or GRMZM5G836471 or GRMZM2G322506 or GRMZM2G360873 or GRMZM2G026580 or GRMZM2G111462 or GRMZM2G125424 or GRMZM2G327037 or GRMZM2G397785 or GRMZM2G044372 or GRMZM2G004412 or GRMZM5G819919 or GRMZM2G180254 or GRMZM2G180244 or GRMZM2G012465 or GRMZM2G063060 or GRMZM2G361256 or GRMZM2G156388 or GRMZM5G891159 or GRMZM2G040995 or GRMZM2G030051 or GRMZM2G016802 or GRMZM2G077125 or GRMZM2G060045 or GRMZM2G163658 or GRMZM2G451483 or GRMZM5G843537 or GRMZM2G458867 or GRMZM2G158021 or GRMZM5G862931 or GRMZM2G415529 or GRMZM2G163860 or GRMZM2G334162 or GRMZM2G319125 or GRMZM2G032699 or GRMZM2G096812 or GRMZM2G405052 or GRMZM2G029506 or GRMZM2G310144 or GRMZM2G164835 or GRMZM2G301884 or GRMZM2G334584 or GRMZM2G054946 or GRMZM2G133764 or GRMZM2G342327 or GRMZM5G898898 or GRMZM2G067242 or GRMZM5G843192 or GRMZM2G350626 or GRMZM2G478078 or AC233949.1_FGP004 or GRMZM2G139583 or GRMZM2G460396 or GRMZM2G326272 or GRMZM2G107362 or GRMZM2G343139 or GRMZM2G005347 or GRMZM2G039878 or GRMZM2G451792 or GRMZM2G127230 or GRMZM2G449909 or GRMZM2G123544 or GRMZM2G057031 or GRMZM2G004748 or GRMZM2G300258 or GRMZM2G125151 or GRMZM2G171045 or GRMZM2G008369 or GRMZM2G162282 or GRMZM2G402088 or GRMZM5G833207 or GRMZM2G035276 or GRMZM2G116271 or GRMZM2G000614 or GRMZM2G178704 or GRMZM2G047652 or GRMZM2G002626 or GRMZM2G302279 or GRMZM5G874082 or GRMZM2G044724 or GRMZM2G373175 or GRMZM2G118243 or GRMZM2G302233 or GRMZM5G837251 or GRMZM2G095593 or GRMZM2G357683 or GRMZM2G079082 or AC199782.5_FGP001 or GRMZM2G365957 or GRMZM2G388539 or GRMZM2G479018 or GRMZM2G044989 or GRMZM2G142672 or GRMZM2G084181 or GRMZM2G072850 or AC217358.3_FGP009 or AC217358.3_FGP008 or GRMZM2G448523 or GRMZM2G112596 or GRMZM2G036765 or GRMZM2G399212 or GRMZM2G413853 or GRMZM2G113202 or GRMZM2G077068 or GRMZM2G128605 or GRMZM2G315375 or GRMZM2G443525 or GRMZM2G090887 or GRMZM2G303007 or GRMZM2G130121 or GRMZM2G401769 or GRMZM2G136513 or GRMZM2G703490 or lpa1 or GRMZM2G089092 or GRMZM2G351125 or atpB or GRMZM2G437314 or GRMZM2G356817 or rp1 or AC152495.1_FGP003 or AC152495.1_FGP010 or AC152495.1_FGP015 or AC152495.1_FGP017 or GRMZM5G879178 or GRMZM2G069382 or GRMZM2G083246 or GRMZM2G083258 or GRMZM2G143769 or GRMZM2G443939 or GRMZM2G349565 or GRMZM2G003625 or GRMZM2G061742 or GRMZM2G005134 or GRMZM2G014282 or GRMZM2G113093 or GRMZM2G103740 or GRMZM2G081541 or GRMZM2G151944 or GRMZM2G454594 or GRMZM2G084463 or AC203972.3_FGP001 or GRMZM2G117028 or cip1 or GRMZM2G357034 or GRMZM2G032751 or GRMZM2G165757 or GRMZM2G471335 or GRMZM2G333183 or GRMZM2G125947 or GRMZM2G142680 or GRMZM2G098677 or GRMZM2G319138 or GRMZM2G455476 or GRMZM2G123922 or GRMZM2G019621 or GRMZM2G149994 or GRMZM2G164649 or GRMZM2G413774 or AC235534.1_FGP001 or GRMZM2G458283 or GRMZM2G445617 or GRMZM2G148492 or GRMZM2G085236 or GRMZM2G435294 or AC216219.3_FGP006 or GRMZM5G874756 or GRMZM2G081573 or GRMZM2G000371 or GRMZM2G023636 or mrpa3 or AC206266.3_FGP001 or GRMZM2G403151 or GRMZM2G122061 or GRMZM2G475360 or GRMZM2G113203 or GRMZM2G145446 or GRMZM2G041732 or GRMZM2G166889 or GRMZM2G366146 or GRMZM2G076526 or GRMZM2G074037 or GRMZM2G110408 or GRMZM2G097987 or GRMZM2G162968 or GRMZM2G178645 or GRMZM2G168228 or GRMZM2G379964 or GRMZM2G006178 or GRMZM2G131785 or GRMZM2G068479 or GRMZM2G024293 or GRMZM2G481069 or GRMZM2G051138 or GRMZM5G857708 or GRMZM5G881996 or GRMZM2G115633 or GRMZM2G085111 or GRMZM2G146047 or GRMZM2G119345 or GRMZM2G126860 or GRMZM5G893381 or GRMZM2G047949 or IDP88 or GRMZM2G058491 or GRMZM2G142870 or GRMZM2G327032 or GRMZM2G153961 or GRMZM2G082385 or GRMZM2G021331 or GRMZM2G413652 or GRMZM2G158024 or GRMZM2G128748 or GRMZM2G013115 or AC233854.1_FGP002 or GRMZM2G408881 or GRMZM2G147213 or GRMZM2G017603 or GRMZM2G047152 or GRMZM2G021069 or GRMZM2G157564 or GRMZM2G038401 or GRMZM2G162445 or GRMZM2G389118 or AC219006.2_FGP007 or GRMZM2G474658 or GRMZM2G096764 or GRMZM2G175150 or GRMZM5G892675 or GRMZM2G400533 or GRMZM2G361066 or GRMZM2G004040 or GRMZM2G063672 or GRMZM2G115766 or GRMZM2G017305 or GRMZM2G014089 or GRMZM2G058155 or GRMZM2G124876 or GRMZM2G300375 or GRMZM2G700757 or GRMZM2G172829 or GRMZM2G363408 or GRMZM2G143756 or GRMZM2G111511 or GRMZM2G079257 or GRMZM2G037280 or GRMZM2G468132 or GRMZM2G002910 or GRMZM2G018074 or GRMZM2G028129 or GRMZM5G817964 or GRMZM2G139712 or AC204070.3_FGP004 or GRMZM2G364851 or GRMZM2G077361 or GRMZM5G868168 or GRMZM2G048553 or GRMZM2G128434 or GRMZM5G825192 or GRMZM2G479906 or GRMZM2G355523 or GRMZM2G071272 or GRMZM2G095254 or GRMZM5G832772 or GRMZM2G096952 or GRMZM2G040079 or lon1 or GRMZM2G397557 or GRMZM2G028713 or GRMZM2G138230 or GRMZM2G180080 or GRMZM2G057380 or rad51a or GRMZM2G058087 or GRMZM2G439281 or GRMZM2G313553 or GRMZM2G082131 or GRMZM2G079226 or GRMZM5G855311 or GRMZM2G026991 or GRMZM2G055464 or GRMZM2G113056 or GRMZM2G056569 or GRMZM2G099619 or GRMZM2G134749 or GRMZM2G040975 or GRMZM2G175867 or GRMZM2G062638 or GRMZM2G011319 or AC195587.4_FGP004 or GRMZM2G102915 or GRMZM2G126361 or GRMZM2G075584 or GRMZM2G087598 or GRMZM2G168249 or GRMZM2G534116 or GRMZM2G048836 or GRMZM2G032505 or GRMZM5G872041 or GRMZM2G062333 or GRMZM2G036940 or GRMZM2G140587 or roa1 or GRMZM2G060324 or GRMZM2G331833 or GRMZM5G820401 or GRMZM2G101270 or hsp101 or GRMZM2G587327 or GRMZM2G062854 or GRMZM2G445423 or atpB or GRMZM2G175593 or GRMZM2G043453 or GRMZM5G897818 or GRMZM2G072071 or GRMZM2G171961 or GRMZM2G171953 or GRMZM5G819464 or GRMZM2G177314 or GRMZM2G454334 or GRMZM2G440916 or GRMZM2G432480 or GRMZM2G152587 or GRMZM2G381576 or GRMZM2G158136 or GRMZM2G060583 or GRMZM2G034143 or GRMZM2G032267 or GRMZM2G024882 or GRMZM2G128877 or GRMZM2G060561 or GRMZM2G029258 or AC195685.3_FGP001 or GRMZM2G341171 or GRMZM2G011160 or GRMZM2G057622 or GRMZM2G137528 or GRMZM2G106807 or GRMZM2G172230 or GRMZM2G093716 or GRMZM2G157817 or GRMZM2G101791 or GRMZM2G031496 or GRMZM2G072865 or GRMZM2G162529 or GRMZM2G145599 or GRMZM2G116858 or GRMZM2G147430 or GRMZM2G357923 or GRMZM5G844017 or GRMZM2G444034 or GRMZM5G856201 or GRMZM2G403454 or GRMZM2G126292 or GRMZM2G110185 or GRMZM2G075978 or GRMZM2G027282 or GRMZM2G064603 or GRMZM2G171801 or GRMZM2G013890 or GRMZM2G308369 or GRMZM2G415161 or GRMZM2G308860 or GRMZM2G311664 or GRMZM2G013170 or GRMZM2G448282 or GRMZM2G126453 or GRMZM2G421495 or GRMZM2G315264 or GRMZM2G139894 or GRMZM2G441722 or GRMZM2G302160 or GRMZM2G031954 or GRMZM2G070305 or GRMZM2G121776 or AC185254.4_FGP002 or GRMZM2G091478 or GRMZM2G379445 or GRMZM2G103186 or GRMZM2G030128 or GRMZM2G050186 or GRMZM2G157016 or GRMZM2G097190 or GRMZM2G346278 or GRMZM2G161731 or GRMZM2G398755 or GRMZM2G163193 or GRMZM2G066615 or GRMZM2G026024 or GRMZM2G069422 or GRMZM2G143804 or GRMZM2G018947 or GRMZM2G075336 or GRMZM2G450055 or GRMZM2G181359 or GRMZM2G521481 or GRMZM2G083820 or AC190628.4_FGP007 or GRMZM2G158316 or GRMZM5G880361 or GRMZM2G067555 or GRMZM2G005452 or GRMZM2G046024 or GRMZM2G035168 or GRMZM2G035068 or GRMZM2G132403 or GRMZM2G148913 or GRMZM2G053934 or GRMZM2G038588 or GRMZM2G003411 or GRMZM2G474092 or GRMZM2G165817 or GRMZM2G146034 or GRMZM2G421857 or GRMZM2G088258 or GRMZM2G018697 or GRMZM2G169462 or GRMZM2G159307 or GRMZM5G848602 or GRMZM2G305060 or GRMZM2G083763 or GRMZM2G066440 or GRMZM2G303752 or GRMZM2G088834 or GRMZM2G119894 or GRMZM2G091088 or GRMZM2G009464 or GRMZM2G035338 or GRMZM2G112074 or rad51b or GRMZM2G427713 or GRMZM2G163507 or GRMZM2G099978 or GRMZM2G049351 or GRMZM2G074241 or GRMZM2G375807 or GRMZM2G363801 or AC211192.3_FGP003 or GRMZM2G432390 or GRMZM2G058954 or GRMZM2G047851 or GRMZM2G007659 or GRMZM2G359230 or GRMZM2G049877 or GRMZM2G173647 or GRMZM2G136665 or GRMZM2G038953 or gpm464 or GRMZM2G025860 or GRMZM2G113319 or AC233882.1_FGP003 or GRMZM2G041275 or GRMZM5G876520 or GRMZM2G054715 or GRMZM2G156069 or GRMZM2G156158 or GRMZM2G463032 or GRMZM2G123089 or AC155377.1_FGP001 or GRMZM2G458095 or GRMZM5G874955 or GRMZM2G143139 or GRMZM2G094490 or GRMZM2G066101 or GRMZM2G086730 or GRMZM2G344820 or GRMZM2G109618 or GRMZM2G348956 or GRMZM2G084252 or GRMZM2G314171 or GRMZM2G004590 or GRMZM5G851215 or GRMZM2G461593 or GRMZM2G329222 or GRMZM2G407032 or GRMZM2G301387 or GRMZM2G313020 or GRMZM2G463280 or GRMZM2G032218 or GRMZM2G177812 or GRMZM2G062412 or GRMZM2G032602 or GRMZM2G138770 or GRMZM2G177070 or GRMZM2G149567 or GRMZM2G373849 or GRMZM2G001084 or GRMZM2G450496 or GRMZM5G803404 or GRMZM2G167658 or GRMZM2G076474 or GRMZM2G159977 or GRMZM2G109527 or GRMZM2G109547 or GRMZM2G065692 or GRMZM2G003755 or GRMZM2G017334 or GRMZM5G866100 or GRMZM2G017961 or GRMZM2G173186 or AC190788.2_FGP005 or GRMZM2G173162 or atpB or GRMZM2G076730 or GRMZM2G163444 or GRMZM2G480809 or AC235011.1_FGP012 or AC194970.5_FGP009 or GRMZM2G354013 or GRMZM2G379770 or GRMZM2G157621 or GRMZM2G387383 or GRMZM2G116634 or GRMZM2G074496 or GRMZM2G457381 or GRMZM2G105570 or GRMZM2G078013 or GRMZM2G001388 or GRMZM2G052403 or GRMZM2G444560 or GRMZM2G147819 or GRMZM2G018607 or GRMZM2G094664 or GRMZM2G396357 or GRMZM2G367714 or spr1 or GRMZM2G144197 or GRMZM5G813886 or GRMZM2G453111 or GRMZM2G162800 or GRMZM2G093217 or GRMZM2G054332 or GRMZM2G087161 or GRMZM2G104373 or GRMZM2G003984 or GRMZM2G385931 or GRMZM2G033519 or AC209460.3_FGP002 or GRMZM2G032936 or GRMZM2G320325 or GRMZM2G109121 or GRMZM2G042074 or GRMZM2G056944 or AC190740.2_FGP004 or GRMZM2G410479 or GRMZM2G048821 or GRMZM2G065205 or GRMZM2G303010 or GRMZM2G461269 or GRMZM5G893912 or GRMZM2G310947 or AC234203.1_FGP004 or GRMZM2G012453 or GRMZM2G142383 or GRMZM2G020429 or GRMZM2G322748 or GRMZM2G477872 or GRMZM2G448389 or GRMZM2G152457 or GRMZM2G485898 or GRMZM2G142249 or GRMZM2G170982 or GRMZM5G870629 or GRMZM2G150179 or GRMZM2G430675 or GRMZM2G005281 or GRMZM2G146486 or GRMZM2G016602 or GRMZM5G802858 or GRMZM2G060924 or GRMZM2G137321 or GRMZM2G115372 or GRMZM2G135199 or GRMZM2G391815

2023. NTP phosphohydrolase
   Nucleoside Triphosphate + H2O ⇌ NDP + Orthophosphate  (nucleus)
   Genes: (GRMZM2G090904 and oy1 and orc1 and GRMZM2G171604 and GRMZM2G038126 and GRMZM5G861603 and GRMZM5G891295 and ndhK) or GRMZM5G836471 or GRMZM2G322506 or GRMZM2G360873 or GRMZM2G026580 or GRMZM2G111462 or GRMZM2G125424 or GRMZM2G327037 or GRMZM2G397785 or GRMZM2G044372 or GRMZM2G004412 or GRMZM5G819919 or GRMZM2G180254 or GRMZM2G180244 or GRMZM2G012465 or GRMZM2G063060 or GRMZM2G361256 or GRMZM2G156388 or GRMZM5G891159 or GRMZM2G040995 or GRMZM2G030051 or GRMZM2G016802 or GRMZM2G077125 or GRMZM2G060045 or GRMZM2G163658 or GRMZM2G451483 or GRMZM5G843537 or GRMZM2G458867 or GRMZM2G158021 or GRMZM5G862931 or GRMZM2G415529 or GRMZM2G163860 or GRMZM2G334162 or GRMZM2G319125 or GRMZM2G032699 or GRMZM2G096812 or GRMZM2G405052 or GRMZM2G029506 or GRMZM2G310144 or GRMZM2G164835 or GRMZM2G301884 or GRMZM2G334584 or GRMZM2G054946 or GRMZM2G133764 or GRMZM2G342327 or GRMZM5G898898 or GRMZM2G067242 or GRMZM5G843192 or GRMZM2G350626 or GRMZM2G478078 or AC233949.1_FGP004 or GRMZM2G139583 or GRMZM2G460396 or GRMZM2G326272 or GRMZM2G107362 or GRMZM2G343139 or GRMZM2G005347 or GRMZM2G039878 or GRMZM2G451792 or GRMZM2G127230 or GRMZM2G449909 or GRMZM2G123544 or GRMZM2G057031 or GRMZM2G004748 or GRMZM2G300258 or GRMZM2G125151 or GRMZM2G171045 or GRMZM2G008369 or GRMZM2G162282 or GRMZM2G402088 or GRMZM5G833207 or GRMZM2G035276 or GRMZM2G116271 or GRMZM2G000614 or GRMZM2G178704 or GRMZM2G047652 or GRMZM2G002626 or GRMZM2G302279 or GRMZM5G874082 or GRMZM2G044724 or GRMZM2G373175 or GRMZM2G118243 or GRMZM2G302233 or GRMZM5G837251 or GRMZM2G095593 or GRMZM2G357683 or GRMZM2G079082 or AC199782.5_FGP001 or GRMZM2G365957 or GRMZM2G388539 or GRMZM2G479018 or GRMZM2G044989 or GRMZM2G142672 or GRMZM2G084181 or GRMZM2G072850 or AC217358.3_FGP009 or AC217358.3_FGP008 or GRMZM2G448523 or GRMZM2G112596 or GRMZM2G036765 or GRMZM2G399212 or GRMZM2G413853 or GRMZM2G113202 or GRMZM2G077068 or GRMZM2G128605 or GRMZM2G315375 or GRMZM2G443525 or GRMZM2G090887 or GRMZM2G303007 or GRMZM2G130121 or GRMZM2G401769 or GRMZM2G136513 or GRMZM2G703490 or lpa1 or GRMZM2G089092 or GRMZM2G351125 or atpB or GRMZM2G437314 or GRMZM2G356817 or rp1 or AC152495.1_FGP003 or AC152495.1_FGP010 or AC152495.1_FGP015 or AC152495.1_FGP017 or GRMZM5G879178 or GRMZM2G069382 or GRMZM2G083246 or GRMZM2G083258 or GRMZM2G143769 or GRMZM2G443939 or GRMZM2G349565 or GRMZM2G003625 or GRMZM2G061742 or GRMZM2G005134 or GRMZM2G014282 or GRMZM2G113093 or GRMZM2G103740 or GRMZM2G081541 or GRMZM2G151944 or GRMZM2G454594 or GRMZM2G084463 or AC203972.3_FGP001 or GRMZM2G117028 or cip1 or GRMZM2G357034 or GRMZM2G032751 or GRMZM2G165757 or GRMZM2G471335 or GRMZM2G333183 or GRMZM2G125947 or GRMZM2G142680 or GRMZM2G098677 or GRMZM2G319138 or GRMZM2G455476 or GRMZM2G123922 or GRMZM2G019621 or GRMZM2G149994 or GRMZM2G164649 or GRMZM2G413774 or AC235534.1_FGP001 or GRMZM2G458283 or GRMZM2G445617 or GRMZM2G148492 or GRMZM2G085236 or GRMZM2G435294 or AC216219.3_FGP006 or GRMZM5G874756 or GRMZM2G081573 or GRMZM2G000371 or GRMZM2G023636 or mrpa3 or AC206266.3_FGP001 or GRMZM2G403151 or GRMZM2G122061 or GRMZM2G475360 or GRMZM2G113203 or GRMZM2G145446 or GRMZM2G041732 or GRMZM2G166889 or GRMZM2G366146 or GRMZM2G076526 or GRMZM2G074037 or GRMZM2G110408 or GRMZM2G097987 or GRMZM2G162968 or GRMZM2G178645 or GRMZM2G168228 or GRMZM2G379964 or GRMZM2G006178 or GRMZM2G131785 or GRMZM2G068479 or GRMZM2G024293 or GRMZM2G481069 or GRMZM2G051138 or GRMZM5G857708 or GRMZM5G881996 or GRMZM2G115633 or GRMZM2G085111 or GRMZM2G146047 or GRMZM2G119345 or GRMZM2G126860 or GRMZM5G893381 or GRMZM2G047949 or IDP88 or GRMZM2G058491 or GRMZM2G142870 or GRMZM2G327032 or GRMZM2G153961 or GRMZM2G082385 or GRMZM2G021331 or GRMZM2G413652 or GRMZM2G158024 or GRMZM2G128748 or GRMZM2G013115 or AC233854.1_FGP002 or GRMZM2G408881 or GRMZM2G147213 or GRMZM2G017603 or GRMZM2G047152 or GRMZM2G021069 or GRMZM2G157564 or GRMZM2G038401 or GRMZM2G162445 or GRMZM2G389118 or AC219006.2_FGP007 or GRMZM2G474658 or GRMZM2G096764 or GRMZM2G175150 or GRMZM5G892675 or GRMZM2G400533 or GRMZM2G361066 or GRMZM2G004040 or GRMZM2G063672 or GRMZM2G115766 or GRMZM2G017305 or GRMZM2G014089 or GRMZM2G058155 or GRMZM2G124876 or GRMZM2G300375 or GRMZM2G700757 or GRMZM2G172829 or GRMZM2G363408 or GRMZM2G143756 or GRMZM2G111511 or GRMZM2G079257 or GRMZM2G037280 or GRMZM2G468132 or GRMZM2G002910 or GRMZM2G018074 or GRMZM2G028129 or GRMZM5G817964 or GRMZM2G139712 or AC204070.3_FGP004 or GRMZM2G364851 or GRMZM2G077361 or GRMZM5G868168 or GRMZM2G048553 or GRMZM2G128434 or GRMZM5G825192 or GRMZM2G479906 or GRMZM2G355523 or GRMZM2G071272 or GRMZM2G095254 or GRMZM5G832772 or GRMZM2G096952 or GRMZM2G040079 or lon1 or GRMZM2G397557 or GRMZM2G028713 or GRMZM2G138230 or GRMZM2G180080 or GRMZM2G057380 or rad51a or GRMZM2G058087 or GRMZM2G439281 or GRMZM2G313553 or GRMZM2G082131 or GRMZM2G079226 or GRMZM5G855311 or GRMZM2G026991 or GRMZM2G055464 or GRMZM2G113056 or GRMZM2G056569 or GRMZM2G099619 or GRMZM2G134749 or GRMZM2G040975 or GRMZM2G175867 or GRMZM2G062638 or GRMZM2G011319 or AC195587.4_FGP004 or GRMZM2G102915 or GRMZM2G126361 or GRMZM2G075584 or GRMZM2G087598 or GRMZM2G168249 or GRMZM2G534116 or GRMZM2G048836 or GRMZM2G032505 or GRMZM5G872041 or GRMZM2G062333 or GRMZM2G036940 or GRMZM2G140587 or roa1 or GRMZM2G060324 or GRMZM2G331833 or GRMZM5G820401 or GRMZM2G101270 or hsp101 or GRMZM2G587327 or GRMZM2G062854 or GRMZM2G445423 or atpB or GRMZM2G175593 or GRMZM2G043453 or GRMZM5G897818 or GRMZM2G072071 or GRMZM2G171961 or GRMZM2G171953 or GRMZM5G819464 or GRMZM2G177314 or GRMZM2G454334 or GRMZM2G440916 or GRMZM2G432480 or GRMZM2G152587 or GRMZM2G381576 or GRMZM2G158136 or GRMZM2G060583 or GRMZM2G034143 or GRMZM2G032267 or GRMZM2G024882 or GRMZM2G128877 or GRMZM2G060561 or GRMZM2G029258 or AC195685.3_FGP001 or GRMZM2G341171 or GRMZM2G011160 or GRMZM2G057622 or GRMZM2G137528 or GRMZM2G106807 or GRMZM2G172230 or GRMZM2G093716 or GRMZM2G157817 or GRMZM2G101791 or GRMZM2G031496 or GRMZM2G072865 or GRMZM2G162529 or GRMZM2G145599 or GRMZM2G116858 or GRMZM2G147430 or GRMZM2G357923 or GRMZM5G844017 or GRMZM2G444034 or GRMZM5G856201 or GRMZM2G403454 or GRMZM2G126292 or GRMZM2G110185 or GRMZM2G075978 or GRMZM2G027282 or GRMZM2G064603 or GRMZM2G171801 or GRMZM2G013890 or GRMZM2G308369 or GRMZM2G415161 or GRMZM2G308860 or GRMZM2G311664 or GRMZM2G013170 or GRMZM2G448282 or GRMZM2G126453 or GRMZM2G421495 or GRMZM2G315264 or GRMZM2G139894 or GRMZM2G441722 or GRMZM2G302160 or GRMZM2G031954 or GRMZM2G070305 or GRMZM2G121776 or AC185254.4_FGP002 or GRMZM2G091478 or GRMZM2G379445 or GRMZM2G103186 or GRMZM2G030128 or GRMZM2G050186 or GRMZM2G157016 or GRMZM2G097190 or GRMZM2G346278 or GRMZM2G161731 or GRMZM2G398755 or GRMZM2G163193 or GRMZM2G066615 or GRMZM2G026024 or GRMZM2G069422 or GRMZM2G143804 or GRMZM2G018947 or GRMZM2G075336 or GRMZM2G450055 or GRMZM2G181359 or GRMZM2G521481 or GRMZM2G083820 or AC190628.4_FGP007 or GRMZM2G158316 or GRMZM5G880361 or GRMZM2G067555 or GRMZM2G005452 or GRMZM2G046024 or GRMZM2G035168 or GRMZM2G035068 or GRMZM2G132403 or GRMZM2G148913 or GRMZM2G053934 or GRMZM2G038588 or GRMZM2G003411 or GRMZM2G474092 or GRMZM2G165817 or GRMZM2G146034 or GRMZM2G421857 or GRMZM2G088258 or GRMZM2G018697 or GRMZM2G169462 or GRMZM2G159307 or GRMZM5G848602 or GRMZM2G305060 or GRMZM2G083763 or GRMZM2G066440 or GRMZM2G303752 or GRMZM2G088834 or GRMZM2G119894 or GRMZM2G091088 or GRMZM2G009464 or GRMZM2G035338 or GRMZM2G112074 or rad51b or GRMZM2G427713 or GRMZM2G163507 or GRMZM2G099978 or GRMZM2G049351 or GRMZM2G074241 or GRMZM2G375807 or GRMZM2G363801 or AC211192.3_FGP003 or GRMZM2G432390 or GRMZM2G058954 or GRMZM2G047851 or GRMZM2G007659 or GRMZM2G359230 or GRMZM2G049877 or GRMZM2G173647 or GRMZM2G136665 or GRMZM2G038953 or gpm464 or GRMZM2G025860 or GRMZM2G113319 or AC233882.1_FGP003 or GRMZM2G041275 or GRMZM5G876520 or GRMZM2G054715 or GRMZM2G156069 or GRMZM2G156158 or GRMZM2G463032 or GRMZM2G123089 or AC155377.1_FGP001 or GRMZM2G458095 or GRMZM5G874955 or GRMZM2G143139 or GRMZM2G094490 or GRMZM2G066101 or GRMZM2G086730 or GRMZM2G344820 or GRMZM2G109618 or GRMZM2G348956 or GRMZM2G084252 or GRMZM2G314171 or GRMZM2G004590 or GRMZM5G851215 or GRMZM2G461593 or GRMZM2G329222 or GRMZM2G407032 or GRMZM2G301387 or GRMZM2G313020 or GRMZM2G463280 or GRMZM2G032218 or GRMZM2G177812 or GRMZM2G062412 or GRMZM2G032602 or GRMZM2G138770 or GRMZM2G177070 or GRMZM2G149567 or GRMZM2G373849 or GRMZM2G001084 or GRMZM2G450496 or GRMZM5G803404 or GRMZM2G167658 or GRMZM2G076474 or GRMZM2G159977 or GRMZM2G109527 or GRMZM2G109547 or GRMZM2G065692 or GRMZM2G003755 or GRMZM2G017334 or GRMZM5G866100 or GRMZM2G017961 or GRMZM2G173186 or AC190788.2_FGP005 or GRMZM2G173162 or atpB or GRMZM2G076730 or GRMZM2G163444 or GRMZM2G480809 or AC235011.1_FGP012 or AC194970.5_FGP009 or GRMZM2G354013 or GRMZM2G379770 or GRMZM2G157621 or GRMZM2G387383 or GRMZM2G116634 or GRMZM2G074496 or GRMZM2G457381 or GRMZM2G105570 or GRMZM2G078013 or GRMZM2G001388 or GRMZM2G052403 or GRMZM2G444560 or GRMZM2G147819 or GRMZM2G018607 or GRMZM2G094664 or GRMZM2G396357 or GRMZM2G367714 or spr1 or GRMZM2G144197 or GRMZM5G813886 or GRMZM2G453111 or GRMZM2G162800 or GRMZM2G093217 or GRMZM2G054332 or GRMZM2G087161 or GRMZM2G104373 or GRMZM2G003984 or GRMZM2G385931 or GRMZM2G033519 or AC209460.3_FGP002 or GRMZM2G032936 or GRMZM2G320325 or GRMZM2G109121 or GRMZM2G042074 or GRMZM2G056944 or AC190740.2_FGP004 or GRMZM2G410479 or GRMZM2G048821 or GRMZM2G065205 or GRMZM2G303010 or GRMZM2G461269 or GRMZM5G893912 or GRMZM2G310947 or AC234203.1_FGP004 or GRMZM2G012453 or GRMZM2G142383 or GRMZM2G020429 or GRMZM2G322748 or GRMZM2G477872 or GRMZM2G448389 or GRMZM2G152457 or GRMZM2G485898 or GRMZM2G142249 or GRMZM2G170982 or GRMZM5G870629 or GRMZM2G150179 or GRMZM2G430675 or GRMZM2G005281 or GRMZM2G146486 or GRMZM2G016602 or GRMZM5G802858 or GRMZM2G060924 or GRMZM2G137321 or GRMZM2G115372 or GRMZM2G135199 or GRMZM2G391815

2024. NADPH2 quinone oxidoreductase
   H+ + NADPH + 2 Quinone ⇌ 2 Semiquinone + NADP  (cytosol)
   Genes: GRMZM2G100248 or GRMZM2G008728 or GRMZM2G100248 or GRMZM2G143886 or GRMZM2G100248 or GRMZM2G162007 or GRMZM2G100248 or GRMZM2G332877 or GRMZM2G008728 or GRMZM2G143886 or GRMZM2G008728 or GRMZM2G162007 or GRMZM2G008728 or GRMZM2G332877 or GRMZM2G143886 or GRMZM2G162007 or GRMZM2G143886 or GRMZM2G332877 or GRMZM2G162007 or GRMZM2G332877

2025. NADPH2 quinone oxidoreductase
   H+ + NADPH + 2 Quinone ⇌ 2 Semiquinone + NADP  (d)
   Genes: GRMZM2G100248 or GRMZM2G008728 or GRMZM2G100248 or GRMZM2G143886 or GRMZM2G100248 or GRMZM2G162007 or GRMZM2G100248 or GRMZM2G332877 or GRMZM2G008728 or GRMZM2G143886 or GRMZM2G008728 or GRMZM2G162007 or GRMZM2G008728 or GRMZM2G332877 or GRMZM2G143886 or GRMZM2G162007 or GRMZM2G143886 or GRMZM2G332877 or GRMZM2G162007 or GRMZM2G332877

2026. Itaconate CoA ligase (IDP-forming)
   CoA + ITP + Itaconate → Orthophosphate + IDP + Itaconyl-CoA  (mitochondrion)
   Genes: GRMZM2G064695 or GRMZM2G039251 or GRMZM2G064695 or GRMZM2G072054 or GRMZM2G039251 or GRMZM2G072054

2027. Itaconate CoA ligase (IDP-forming)
   CoA + ITP + Itaconate → Orthophosphate + IDP + Itaconyl-CoA  (nucleus)
   Genes: GRMZM2G064695 or GRMZM2G039251 or GRMZM2G064695 or GRMZM2G072054 or GRMZM2G039251 or GRMZM2G072054

2028. 3-hydroxyphenylacetate,NADH oxygen oxidoreductase (6-hydroxylating)
   3-Hydroxyphenylacetate + Oxygen + H+ + NADH ⇌ Homogentisate + H2O + NAD  (cytosol)
   Genes: GRMZM2G154828

2029. 3-hydroxyphenylacetate,NADH oxygen oxidoreductase (6-hydroxylating)
   3-Hydroxyphenylacetate + Oxygen + H+ + NADH ⇌ Homogentisate + H2O + NAD  (d)
   Genes: GRMZM2G154828